Butanoate metabolism in an organism or community that the file does not name
Subsystem of P3_B5 (Mvgnu/glyclact), a genome-scale metabolic model of an organism or community that the file does not name. It holds 16 reactions and 13 genes.
The model file names no subsystems; reactions are grouped by the subsystem or pathway that their identifiers have in BiGG, VMH, KEGG or MetaCyc, so a group may be only a fragment of its pathway.

1. Alcohol dehydrogenase (butanol) NADP depnedent, EC 1.1.1.-, 1.1.1.1, 1.1.1.188, 1.1.1.2, 1.1.1.21
   Butanol + NADP+ => Butanal + H+ + NADPH  (cytosol)
   KEGG R03545; MetaNetX MNXR95729

2. Butanol synthase, EC 1.1.1.-
   Butanal + H+ + NADH <=> 1-Butanol + NAD+  (cytosol)
   Genes: LMKPPEFF_00439 or LMKPPEFF_00593
   Rhea 33199, 33200; KEGG R03544; MetaNetX MNXR95728

3. Butanol synthase (NADPH), EC 1.1.1.-, 1.1.1.1, 1.1.1.188, 1.1.1.2, 1.1.1.21
   Butanal + H+ + NADPH => 1-Butanol + NADP+  (cytosol)
   KEGG R03545; MetaNetX MNXR95729

4. 3-HYDROXYBUTYRATE-DEHYDROGENASE-RXN, EC 1.1.1.30
   (R)-3-Hydroxybutanoate + NAD+ <=> Acetoacetate + H+ + NADH  (cytosol)
   Genes: LMKPPEFF_00549
   Rhea 20521, 20522; KEGG R01361; MetaNetX MNXR96232

5. R R  butanediol dehydrogenase, EC 1.1.1.4
   R R 2 3 Butanediol + NAD+ <=> R Acetoin + H+ + NADH  (cytosol)
   Genes: LMKPPEFF_03438
   MetaNetX MNXR96327

6. Acetoin dehydrogenase, EC 1.1.1.303
   R Acetoin + NAD+ => Diacetyl + H+ + NADH  (cytosol)
   Genes: LMKPPEFF_01806 or LMKPPEFF_02491
   Rhea 22900, 22901; KEGG R02855; MetaNetX MNXR95419

7. ACTD_1
   Diacetyl + NADH + H+ => R Acetoin + NAD+  (cytosol)
   Genes: LMKPPEFF_04712

8. Acetoin dehydrogenase
   R Acetoin + NADP+ => Diacetyl + H+ + NADPH  (cytosol)
   Genes: LMKPPEFF_01806 or LMKPPEFF_02491
   KEGG R02856; MetaNetX MNXR95421

9. SAOR
   Diacetyl + NADH + H+ => S-acetoin + NAD+  (cytosol)
   Genes: LMKPPEFF_04712

10. ARSR
   R Acetoin <=> S-acetoin  (cytosol)

11. Butyrate kinase, EC 2.7.2.7
   ATP + Butyrate (n-C4:0) <=> ADP + Butanoyl phosphate  (cytosol)
   Genes: LMKPPEFF_00413
   MetaNetX MNXR96349

12. Phosphate butyryltransferase, EC 2.3.1.19
   Butanoyl-CoA + Phosphate <=> Butanoyl phosphate + CoA  (cytosol)
   Genes: LMKPPEFF_00411 or LMKPPEFF_04330
   Rhea 20892, 20893; KEGG R01174; MetaNetX MNXR102390

13. 3-Hydroxybutanoyl-CoA:NADP+ oxidoreductase, EC 1.1.1.157, 1.1.1.35
   Acetoacetyl-CoA + H+ + NADPH <=> (S)-3-Hydroxybutanoyl-CoA + NADP+  (cytosol)
   Genes: LMKPPEFF_02033
   Rhea 16197, 16198; KEGG R01976; MetaNetX MNXR100565

14. HCO3 equilibration reaction, EC 4.2.1.1
   CO2 + H2O <=> H+ + Bicarbonate  (cytosol)
   Genes: LMKPPEFF_04613 (can also be spontaneous)
   Rhea 10748, 10749; KEGG R00132, R10092; MetaNetX MNXR100482

15. T2ECR
   Crotonoyl-CoA + H+ + NADPH => Butanoyl-CoA + NADP+  (cytosol)
   Genes: LMKPPEFF_02036

16. VACOAI_2
   4 H+ + Vinylacetyl-CoA <=> Crotonyl-CoA  (cytosol)